(+DemandPHBrxns)_Model (EnuhBlaise/Halomonas-elongata-Genome-Scale-Model): Oxidative Phosphorylation
Organism: an organism or community that the file does not name
35 reactions and 58 genes.
The model file names no subsystems; reactions are grouped by the subsystem or pathway that their identifiers have in BiGG, VMH, KEGG or MetaCyc, so a group may be only a fragment of its pathway.

- ADP [cytosol] + Phosphate [cytosol] + 4 H+ [periplasm] -> ATP [cytosol] + 3 H+ [cytosol] + H2O [cytosol]. ATP synthase (four protons for one ATP) (periplasm) (EC 3.6.3.14), encoded by (fig_6666666_879901_peg_675 and fig_6666666_879901_peg_676 and fig_6666666_879901_peg_677 and fig_6666666_879901_peg_680 and fig_6666666_879901_peg_681) or (fig_6666666_879901_peg_674 and fig_6666666_879901_peg_675 and fig_6666666_879901_peg_676 and fig_6666666_879901_peg_677 and fig_6666666_879901_peg_678 and fig_6666666_879901_peg_679 and fig_6666666_879901_peg_680 and fig_6666666_879901_peg_681).
- 2 H+ [cytosol] + 0.5 O2 [cytosol] + Ubiquinol-8 [cytosol] -> H2O [cytosol] + Ubiquinone-8 [cytosol] + 2 H+ [periplasm]. Cytochrome oxidase bd (ubiquinol-8: 2 protons) (periplasm), encoded by fig_6666666_879901_peg_368 and fig_6666666_879901_peg_369.
- 2.5 H+ [cytosol] + 0.5 O2 [cytosol] + Ubiquinol-8 [cytosol] -> H2O [cytosol] + Ubiquinone-8 [cytosol] + 2.5 H+ [extracellular space]. Cytochrome oxidase bo3 (ubiquinol-8: 2.5 protons), encoded by fig_6666666_879901_peg_2217 and fig_6666666_879901_peg_2218 and fig_6666666_879901_peg_2219 and fig_6666666_879901_peg_2220.
- 4 H+ [cytosol] + 0.5 O2 [cytosol] + Ubiquinol-8 [cytosol] -> H2O [cytosol] + Ubiquinone-8 [cytosol] + 4 H+ [periplasm]. Cytochrome oxidase bo3 (ubiquinol-8: 4 protons) (periplasm), encoded by fig_6666666_879901_peg_2220 or (fig_6666666_879901_peg_2217 and fig_6666666_879901_peg_2218) or (fig_6666666_879901_peg_2217 and fig_6666666_879901_peg_2218 and fig_6666666_879901_peg_2219) or (fig_6666666_879901_peg_2217 and fig_6666666_879901_peg_2218 and fig_6666666_879901_peg_2220) or (fig_6666666_879901_peg_2217 and fig_6666666_879901_peg_2218 and fig_6666666_879901_peg_2219 and fig_6666666_879901_peg_2220).
- Glycerol 3-phosphate + Ubiquinone-8 -> Dihydroxyacetone phosphate + Ubiquinol-8 in the cytosol. Glycerol-3-phosphate dehydrogenase (ubiquinone-8), encoded by fig_6666666_879901_peg_15 or fig_6666666_879901_peg_3185.
- Ubiquinone-8 [cytosol] + D-Glucose [periplasm] + H2O [periplasm] -> Ubiquinol-8 [cytosol] + D-Gluconate [periplasm] + H+ [periplasm]. Glucose dehydrogenase (ubiquinone-8 as acceptor) (periplasm), encoded by fig_6666666_879901_peg_2019 or fig_6666666_879901_peg_3337.
- L-Lactate + Ubiquinone-8 -> Pyruvate + Ubiquinol-8 in the cytosol. L-Lactate dehydrogenase (ubiquinone) (EC 1.1.2.3), encoded by fig_6666666_879901_peg_2591 or fig_6666666_879901_peg_840.
- H+ + Nicotinamide adenine dinucleotide - reduced + Ubiquinone-8 -> Nicotinamide adenine dinucleotide + Ubiquinol-8 in the cytosol. NADH dehydrogenase (ubiquinone-8 ), encoded by fig_6666666_879901_peg_1787 or fig_6666666_879901_peg_519.
- H+ + Nicotinamide adenine dinucleotide phosphate - reduced + Ubiquinone-8 -> Nicotinamide adenine dinucleotide phosphate + Ubiquinol-8 in the cytosol. NADPH Quinone Reductase (Ubiquinone-8), encoded by fig_6666666_879901_peg_1080 or fig_6666666_879901_peg_2386 or fig_6666666_879901_peg_3748.
- Nicotinamide adenine dinucleotide + Nicotinamide adenine dinucleotide phosphate - reduced -> Nicotinamide adenine dinucleotide - reduced + Nicotinamide adenine dinucleotide phosphate in the cytosol. NAD transhydrogenase (EC 1.6.1.3), encoded by fig_6666666_879901_peg_472 and fig_6666666_879901_peg_473.
- 2 H+ [cytosol] + Nitrate [cytosol] + Ubiquinol-8 [cytosol] -> H2O [cytosol] + Nitrite [cytosol] + Ubiquinone-8 [cytosol] + 2 H+ [extracellular space]. Nitrate reductase (Ubiquinol-8), encoded by fig_6666666_879901_peg_3820 and fig_6666666_879901_peg_3821 and fig_6666666_879901_peg_3822 and fig_6666666_879901_peg_3823.
- 5 H+ + 3 Nicotinamide adenine dinucleotide - reduced + Nitrite -> 2 H2O + 3 Nicotinamide adenine dinucleotide + Ammonium in the cytosol. Nitrite Reductase (NADH) (EC 1.7.1.4), encoded by fig_6666666_879901_peg_2113 or fig_6666666_879901_peg_406 or (fig_6666666_879901_peg_2111 and fig_6666666_879901_peg_2112).
- 2 H+ [cytosol] + Nitrate [cytosol] + Ubiquinol-8 [cytosol] -> H2O [cytosol] + Nitrite [cytosol] + Ubiquinone-8 [cytosol] + 2 H+ [periplasm]. Nitrate reductase (Ubiquinol-8) (periplasm), encoded by (fig_6666666_879901_peg_3820 and fig_6666666_879901_peg_3821 and fig_6666666_879901_peg_3822) or (fig_6666666_879901_peg_3820 and fig_6666666_879901_peg_3822 and fig_6666666_879901_peg_3823) or (fig_6666666_879901_peg_3820 and fig_6666666_879901_peg_3821 and fig_6666666_879901_peg_3822 and fig_6666666_879901_peg_3823).
- H+ + Nicotinamide adenine dinucleotide phosphate - reduced + Ubiquinone -> Nicotinamide adenine dinucleotide phosphate + Ubiquinol in the cytosol. QRr, encoded by fig_6666666_879901_peg_2816.
- Ubiquinone-8 + Succinate -> Fumarate + Ubiquinol-8 in the cytosol. Succinate dehydrogenase (irreversible), encoded by fig_6666666_879901_peg_3517 and fig_6666666_879901_peg_3518 and fig_6666666_879901_peg_3519 and fig_6666666_879901_peg_3520.
- Nicotinamide adenine dinucleotide - reduced [cytosol] + Nicotinamide adenine dinucleotide phosphate [cytosol] + 2 H+ [extracellular space] -> 2 H+ [cytosol] + Nicotinamide adenine dinucleotide [cytosol] + Nicotinamide adenine dinucleotide phosphate - reduced [cytosol]. NAD(P) transhydrogenase (EC 1.6.1.1), encoded by fig_6666666_879901_peg_472 and fig_6666666_879901_peg_473.
- Nicotinamide adenine dinucleotide - reduced [cytosol] + Nicotinamide adenine dinucleotide phosphate [cytosol] + 2 H+ [periplasm] -> 2 H+ [cytosol] + Nicotinamide adenine dinucleotide [cytosol] + Nicotinamide adenine dinucleotide phosphate - reduced [cytosol]. NAD(P) transhydrogenase (periplasm) (EC 1.6.1.1), encoded by fig_6666666_879901_peg_472 and fig_6666666_879901_peg_473.
- H+ + Nicotinamide adenine dinucleotide phosphate - reduced + Oxidized thioredoxin -> Nicotinamide adenine dinucleotide phosphate + Reduced thioredoxin in the cytosol. Thioredoxin reductase (NADPH) (EC 1.8.1.9), encoded by fig_6666666_879901_peg_1480 or fig_6666666_879901_peg_2301 or fig_6666666_879901_peg_4059 or (fig_6666666_879901_peg_1480 and fig_6666666_879901_peg_2301) or (fig_6666666_879901_peg_2301 and fig_6666666_879901_peg_2925).
- 0.5 O2 + 2 Ferrocytochrome c C42H53FeN8O6S2 -> H2O + 2 Ferricytochrome c in the cytosol. CYO1b, encoded by (fig_6666666_879901_peg_2797 and fig_6666666_879901_peg_2799 and fig_6666666_879901_peg_2800) or (fig_6666666_879901_peg_2797 and fig_6666666_879901_peg_2798 and fig_6666666_879901_peg_2799 and fig_6666666_879901_peg_2800) or (fig_6666666_879901_peg_315 and fig_6666666_879901_peg_316 and fig_6666666_879901_peg_317 and fig_6666666_879901_peg_318).
- 2 H+ [cytosol] + Ubiquinol-8 [cytosol] + 2 Ferricytochrome c [cytosol] -> Ubiquinone-8 [cytosol] + 2 H+ [periplasm] + 2 Ferrocytochrome c C42H53FeN8O6S2 [cytosol]. CYO1 KT, encoded by fig_6666666_879901_peg_3644 and fig_6666666_879901_peg_3645 and fig_6666666_879901_peg_3646.
- 2 H+ [cytosol] + Menaquinol 8 [cytosol] + 0.5 O2 [cytosol] -> H2O [cytosol] + Menaquinone 8 [cytosol] + 2 H+ [periplasm]. Cytochrome oxidase bd (menaquinol-8: 2 protons) (periplasm), encoded by fig_6666666_879901_peg_1548 and fig_6666666_879901_peg_366.
- Glycerol 3-phosphate + Menaquinone 8 -> Dihydroxyacetone phosphate + Menaquinol 8 in the cytosol. Glycerol-3-phosphate dehydrogenase (menaquinone-8), encoded by fig_6666666_879901_peg_3185.
- 2 H+ [cytosol] + Menaquinol 8 [cytosol] + Nitrate [cytosol] -> H2O [cytosol] + Menaquinone 8 [cytosol] + Nitrite [cytosol] + 2 H+ [extracellular space]. Nitrate reductase (Menaquinol-8), encoded by fig_6666666_879901_peg_3820 and fig_6666666_879901_peg_3821 and fig_6666666_879901_peg_3822 and fig_6666666_879901_peg_3823.
- L-Lactate + Menaquinone 8 -> Menaquinol 8 + Pyruvate in the cytosol. L-Lactate dehydrogenase (menaquinone) (EC 1.1.2.3), encoded by fig_6666666_879901_peg_2591 or fig_6666666_879901_peg_840.
- 2 H+ [cytosol] + Menaquinol 8 [cytosol] + Nitrate [cytosol] -> H2O [cytosol] + Menaquinone 8 [cytosol] + Nitrite [cytosol] + 2 H+ [periplasm]. Nitrate reductase (Menaquinol-8) (periplasm), encoded by (fig_6666666_879901_peg_3820 and fig_6666666_879901_peg_3821 and fig_6666666_879901_peg_3822) or (fig_6666666_879901_peg_3820 and fig_6666666_879901_peg_3822 and fig_6666666_879901_peg_3823) or (fig_6666666_879901_peg_3820 and fig_6666666_879901_peg_3821 and fig_6666666_879901_peg_3822 and fig_6666666_879901_peg_3823).
- H+ + Menaquinone 8 + Nicotinamide adenine dinucleotide - reduced -> Menaquinol 8 + Nicotinamide adenine dinucleotide in the cytosol. NADH dehydrogenase (menaquinone-8 & 0 protons), encoded by fig_6666666_879901_peg_1787 or fig_6666666_879901_peg_227 or fig_6666666_879901_peg_519.
- 3 H+ [cytosol] + Menaquinone 8 [cytosol] + Nicotinamide adenine dinucleotide - reduced [cytosol] -> Menaquinol 8 [cytosol] + Nicotinamide adenine dinucleotide [cytosol] + 2 H+ [extracellular space]. NADH dehydrogenase (menaquinone-8 & 2 protons) (EC 1.6.5.3), encoded by fig_6666666_879901_peg_1787.
- H+ + Menaquinone 8 + Nicotinamide adenine dinucleotide phosphate - reduced -> Menaquinol 8 + Nicotinamide adenine dinucleotide phosphate in the cytosol. NADPH Quinone Reductase (Menaquinone-8), encoded by fig_6666666_879901_peg_1080 or fig_6666666_879901_peg_227 or fig_6666666_879901_peg_2386.
- 2-Demethylmenaquinol 8 [cytosol] + Dimethyl sulfoxide [periplasm] -> 2-Demethylmenaquinone 8 [cytosol] + Dimethyl sulfide [periplasm] + H2O [periplasm]. Dimethyl sulfoxide reductase (Demethylmenaquinol 8) (periplasm), no gene assigned.
- 2-Demethylmenaquinone 8 + Glycerol 3-phosphate -> 2-Demethylmenaquinol 8 + Dihydroxyacetone phosphate in the cytosol. Glycerol-3-phosphate dehydrogenase (demethylmenaquinone-8) (EC 1.1.99.5), encoded by fig_6666666_879901_peg_3185.
- 2-Demethylmenaquinol 8 [cytosol] + Tetrathionate [periplasm] -> 2-Demethylmenaquinone 8 [cytosol] + 2 H+ [periplasm] + 2 Thiosulfate [periplasm]. Tetrathionate Dehydrogenase Demethylmenaquinol 8 periplasm, no gene assigned.
- 2-Demethylmenaquinone 8 [cytosol] + 3.8 H+ [cytosol] + Nicotinamide adenine dinucleotide - reduced [cytosol] -> 2-Demethylmenaquinol 8 [cytosol] + Nicotinamide adenine dinucleotide [cytosol] + 2.8 H+ [extracellular space]. NADH dehydrogenase (demethylmenaquinone-8 & 2.8 protons) (EC 1.6.5.3), encoded by fig_6666666_879901_peg_1787.
- 2-Demethylmenaquinol 8 [cytosol] + H+ [periplasm] + Trimethylamine N-oxide [periplasm] -> 2-Demethylmenaquinone 8 [cytosol] + H2O [periplasm] + Trimethylamine [periplasm]. Trimethylamine N-oxide reductase (demethylmenaquinol 8) (periplasm), no gene assigned.
- 2-Demethylmenaquinone 8 + H+ + Nicotinamide adenine dinucleotide - reduced -> 2-Demethylmenaquinol 8 + Nicotinamide adenine dinucleotide in the cytosol. NADH dehydrogenase (demethylmenaquinone-8 & 0 protons), encoded by fig_6666666_879901_peg_1787 or fig_6666666_879901_peg_519.
- 2-Demethylmenaquinone 8 + H+ + Nicotinamide adenine dinucleotide phosphate - reduced -> 2-Demethylmenaquinol 8 + Nicotinamide adenine dinucleotide phosphate in the cytosol. NADPH Quinone Reductase (2-Demethylmenaquinone-8), encoded by fig_6666666_879901_peg_1080 or fig_6666666_879901_peg_2386.